Aminobenzoate degradation in Helicobacter pylori
Subsystem of 210.8698 (emmamglass/PATHGENN), a genome-scale metabolic model of Helicobacter pylori. It holds 4 reactions and 4 genes.
The model file names no subsystems; reactions are grouped by the subsystem or pathway that their identifiers have in BiGG, VMH, KEGG or MetaCyc, so a group may be only a fragment of its pathway.
The model names genes by KEGG entries, such as phr:C6569_00880. These are probably homologs, not this organism's own genes.

1. vanillin:NAD oxidoreductase, EC 1.2.1.67
   Vanillin + H2O + NAD ⇌ Vanillate + NADH + 2 H+  (cytosol)
   Genes: phr:C6569_00880

2. 4-Hydroxybenzoate Carboxy-Lyase (Phenol-Forming), EC 4.1.1.61
   4-Hydroxybenzoate + H+ → Phenol + CO2  (cytosol)
   Genes: hps:HPSH_07560

3. Acylamide aminohydrolase, EC 3.5.1.4
   Benzamide + H2O → Benzoate + NH3  (cytosol)
   Genes: heq:HPF32_0304

4. Benzoyl phosphate phosphohydrolase, EC 3.6.1.7
   Benzoyl phosphate + H2O → Phosphate + H+ + Benzoate  (cytosol)
   Genes: kol:Kole_0583

Genes: phr:C6569_00880, hps:HPSH_07560, heq:HPF32_0304, kol:Kole_0583